Triacylglycerol Metabolism TG(10:0/15:0/29:0) (SMP0006966, PW007824)

Organism: Saccharomyces cerevisiae
Category: Metabolic

Steps:
1. long-chain fatty acyl-CoA + Glycerol 3-phosphate => Coenzyme A + LPA(10:0/0:0); catalysed by Glycerol-3-phosphate O-acyltransferase (GPT2, SCT1); EC 2.3.1.15,2.3.1.42
2. LPA(10:0/0:0) + long-chain fatty acyl-CoA => Coenzyme A + PA(10:0/15:0); catalysed by oleoyl-CoA: lysophosphatidate acyltransferase (LOA1, ALE1, TGL4, SLC1, TGL5); EC 2.3.1.23,2.3.1.51
3. PA(10:0/15:0) + Water => DG(10:0/15:0/0:0) + Phosphate; catalysed by Phosphatidic acid phosphohydrolase 1 (PAH1); EC 3.1.3.4
4. Cytidine triphosphate + DG(10:0/15:0/0:0) => PA(10:0/15:0) + CDP + Hydrogen Ion; catalysed by CTP-dependent diacylglycerol kinase 1 (DGK1); EC 2.7.1.174
5. DG(10:0/15:0/0:0) + long-chain fatty acyl-CoA => Coenzyme A + TG(10:0/15:0/29:0); catalysed by Diacylglycerol O-acyltransferase 1 (DGA1); EC 2.3.1.20,2.3.1.22
6. Water + TG(10:0/15:0/29:0) => Hydrogen Ion + DG(10:0/15:0/0:0) + Fatty Acid; catalysed by triacylglycerol lipase complex (TGL3, TGL4, TGL5, TGL1, TGL2); EC 3.1.1.13
7. Water + DG(10:0/15:0/0:0) => Palmitic acid + MG(29:0/0:0/0:0) + Hydrogen Ion; catalysed by Lipase 3 (TGL3); EC 3.1.1.3
8. MG(29:0/0:0/0:0) + DG(10:0/15:0/0:0) => TG(10:0/15:0/29:0)
9. Water + MG(29:0/0:0/0:0) => Glycerol + Palmitic acid + Hydrogen Ion; catalysed by Monoglyceride lipase (YJU3); EC 3.1.1.23
10. long-chain fatty acyl-CoA + Glycerol 3-phosphate => Coenzyme A + LPA(10:0/0:0); catalysed by glycerol-3-phosphate O-acyltransferase / dihydroxyacetone phosphate acyltransferase (GPT2); EC 2.3.1.15,2.3.1.42

Proteins:
Lipase 3 (TGL3, P40308); Lipase 2 (TGL2, P54857); Lipase 5 (TGL5, Q12043); Lipase 4 (TGL4, P36165); Diacylglycerol O-acyltransferase 1 (DGA1, Q08650); Sterol esterase TGL1 (TGL1, P34163); Monoglyceride lipase (YJU3, P28321); Glycerol-3-phosphate O-acyltransferase 2 (GPT2, P36148); Glycerol-3-phosphate O-acyltransferase 1 (SCT1, P32784); acyl-CoA:lyso-phospholipid acyltransferase (ALE1, Q08548); Probable 1-acyl-sn-glycerol-3-phosphate acyltransferase (SLC1, P33333); Lysophosphatidic acid:oleoyl-CoA acyltransferase 1 (LOA1, Q06508); glycerol-3-phosphate O-acyltransferase / dihydroxyacetone phosphate acyltransferase (GPT2, P36148); CTP-dependent diacylglycerol kinase 1 (DGK1, Q12382); Phosphatidic acid phosphohydrolase 1 (PAH1, P32567)

Metabolites:
CDP; Coenzyme A; Cytidine triphosphate; DG(10:0/15:0/0:0); Fatty Acid; Glycerol; Glycerol 3-phosphate; Hydrogen Ion; LPA(10:0/0:0); MG(29:0/0:0/0:0); PA(10:0/15:0); Palmitic acid; Phosphate; TG(10:0/15:0/29:0); Water; long-chain fatty acyl-CoA

Description:
A triglyceride (TG, triacylglycerol, TAG, or triacylglyceride) is an ester derived from glycerol and three fatty acids. The biosynthesis of triacylglycerol is localized to the endoplasmic reticulum membrane and starts with glycerol 3-phosphate reacting with acyl-CoA through a glycerol-3-phosphate O-acyltransferase resulting in the release of lysophosphatidic acid (LPA). This, in turn, reacts with an acyl-CoA through a lipase complex resulting in the release of CoA and phosphatidic acid. Phosphatidic acid reacts with water through a phosphatidic acid phosphohydrolase 1 resulting in the release of a phosphate and a diacylglycerol. This reaction can be reversed through a CTP-dependent diacylglycerol kinase. The diacylglycerol reacts in the endoplasmic reticulum with an acyl-CoA through a diacylglycerol O-acyltransferase resulting in the release of coenzyme A and a triacylglycerol. Triacylglycerol metabolism begins with a reaction with water through lipase resulting in the release of a fatty acid, hydrogen ion, and a diacylglycerol. Diacylglycerol then reacts with a lipase 3 resulting in the release of a fatty acid and a monoacylglycerol. Monoacylglycerol reacts with monoglyceride lipase resulting in the release of a fatty acid in glycerol.

References:
PMID 10515935, PMID 16916618, PMID 16267052